AGORA2 Klebsiella pneumoniae UHKPC45: Reactions with no subsystem
Organism: Klebsiella pneumoniae UHKPC45
1 reaction.

1. bio1
   0.0030965 10-Formyltetrahydrofolate + 0.0030965 2-Demethylmenaquinone 8 + 0.0030965 5-Methyltetrahydrofolate + 0.0030965 acyl carrier protein + 0.025011 Peptidoglycan polymer (n subunits) + 0.0030965 Adenosylcobalamin + 0.42793 L-alanine + 0.0030965 S-Adenosyl-L-methionine + 0.2467 L-arginine + 0.20083 L-asparagine + 0.20083 L-aspartate + 40.1102 ATP + 0.0030965 calcium(2+) + 0.0030965 Chloride + 0.010648 cardiolipin (tetraoctadecanoyl, n-C18:0) + 0.010648 cardiolipin (14-methyl-hexadecanoyl, anteiso-C17) + 0.010648 cardiolipin (15-methyl-hexadecanoyl, iso-C17) + 0.0030965 CoA + 0.0030965 Co2+ + 0.025011 core oligosaccharide lipid A + 0.084104 CTP + 0.0030965 Cu2+ + 0.076147 L-cysteine + 0.013777 dATP + 0.018262 dCTP + 0.018262 dGTP + DNA replication + 0.02504 dTDP-L-rhamnose + 0.013777 dTTP + 0.0030965 FAD + 0.0030965 Fe2+ + 0.0030965 Fe3+ + 0.21909 L-glutamine + 0.21909 L-glutamate + 0.50987 Glycine + 0.0030965 Reduced glutathione + 0.13541 GTP + 35.5403 H2O + 0.079264 L-histidine + 0.2418 L-isoleucine + 0.0030965 potassium + 0.02504 KDO(2)-lipid IV(A) with laurate + 0.37539 L-leucine + 0.28544 L-lysine + 0.1278 L-methionine + 0.0030965 magnesium + 0.0030965 Mn2+ + 0.0030965 Menaquinone 8 + 0.0030965 NAD+ + 0.0030965 NADP+ + 0.010648 phosphatidylethanolamine (dioctadecanoyl, n-C18:0) + 0.010648 Phosphatidylethanolamine (14-methyl-hexadecanoyl, anteiso-C17) + 0.010648 Phosphatidylethanolamine (15-methyl-hexadecanoyl, iso-C17) + 0.010648 Phosphatidylglycerol (dioctadecanoyl, n-C18:0) + 0.010648 Phosphatidylglycerol (14-methyl-hexadecanoyl, anteiso-C17) + 0.010648 Phosphatidylglycerol (15-methyl-hexadecanoyl, iso-C17) + 0.15452 L-phenylalanine + 0.0030965 Protoheme + 0.18435 L-proline + Protein biosynthesis + 0.0030965 Putrescine + 0.0030965 Pyridoxal 5-phosphate + 0.0030965 Ubiquinone-8 + 0.0030965 Riboflavin + RNA transcription + 0.17946 L-serine + 0.0030965 Siroheme + 0.0030965 sulfate + 0.0030965 Spermidine + 0.0030965 5,6,7,8-Tetrahydrofolate + 0.0030965 Thiamine diphosphate + 0.21107 L-threonine + 0.047202 L-tryptophan + 0.12068 L-tyrosine + 0.025011 Undecaprenyl diphosphate + 0.090832 UTP + 0.35223 L-valine + 0.0030965 Zinc -> 0.025011 Peptidoglycan polymer (n-1 subunits) + 40 ADP + 0.0030965 apoprotein + Produced biomass + 0.0030965 Cobinamide + 0.0030965 5,6-Dimethylbenzimidazole + 40 H+ + 39.9969 phosphate + 0.4846 Diphosphate  (cytoplasm)